A KEGG organism pathway
Organism: Pseudomonas alvandae B21-020 (Prokaryotes > Bacteria > other Gammaproteobacteria > Pseudomonas)
Derived from the reference map by orthology, which does not show that the pathway is active here.

## Reaction sequence 1
1) beta-D-Glucose 6-phosphate => D-Glucono-1,5-lactone 6-phosphate. beta-D-Glucose 6-phosphate + NADP+ <=> D-Glucono-1,5-lactone 6-phosphate + NADPH + H+ (R02736, EC 1.1.1.363, 1.1.1.49). Catalysed by glucose-6-phosphate 1-dehydrogenase: zwf (LOY40_12840), zwf (LOY40_22275). Alternatively: beta-D-Glucose 6-phosphate + NAD+ <=> D-Glucono-1,5-lactone 6-phosphate + NADH + H+ (R10907, EC 1.1.1.363). Catalysed by glucose-6-phosphate 1-dehydrogenase: zwf.
2) D-Glucono-1,5-lactone 6-phosphate => 6-Phospho-D-gluconate. D-Glucono-1,5-lactone 6-phosphate + H2O <=> 6-Phospho-D-gluconate (R02035, EC 3.1.1.31). Catalysed by 6-phosphogluconolactonase: pgl (LOY40_22270); 6-phosphogluconolactonase: LOY40_11985.
3) 6-Phospho-D-gluconate => D-Ribulose 5-phosphate. 6-Phospho-D-gluconate + NADP+ <=> D-Ribulose 5-phosphate + CO2 + NADPH + H+ (R01528, EC 1.1.1.44). Catalysed by 6-phosphogluconate dehydrogenase: gnd (LOY40_12835). Alternatively: 6-Phospho-D-gluconate + NAD+ <=> D-Ribulose 5-phosphate + CO2 + NADH + H+ (R10221, EC 1.1.1.343). Catalysed by 6-phosphogluconate dehydrogenase: gnd.
4) D-Ribulose 5-phosphate <=> D-Xylulose 5-phosphate (R01529, EC 5.1.3.1). Catalysed by ribulose-phosphate 3-epimerase: rpe (LOY40_26255).
5) From the product of step 3: D-Ribulose 5-phosphate <=> D-Ribose 5-phosphate. D-Ribose 5-phosphate <=> D-Ribulose 5-phosphate (R01056, EC 5.3.1.6). Catalysed by ribose 5-phosphate isomerase A: rpiA (LOY40_01305).
6) D-Ribose 5-phosphate + D-Xylulose 5-phosphate <=> Sedoheptulose 7-phosphate + D-Glyceraldehyde 3-phosphate. Sedoheptulose 7-phosphate + D-Glyceraldehyde 3-phosphate <=> D-Ribose 5-phosphate + D-Xylulose 5-phosphate (R01641, EC 2.2.1.1). Catalysed by transketolase: LOY40_17375, LOY40_17380, tkt (LOY40_27045).
7) Sedoheptulose 7-phosphate + D-Glyceraldehyde 3-phosphate <=> D-Erythrose 4-phosphate + D-Fructose 6-phosphate (R08575, EC 2.2.1.2). Catalysed by transaldolase: tal (LOY40_09465).
8) D-Erythrose 4-phosphate + D-Xylulose 5-phosphate <=> D-Fructose 6-phosphate + D-Glyceraldehyde 3-phosphate. D-Fructose 6-phosphate + D-Glyceraldehyde 3-phosphate <=> D-Erythrose 4-phosphate + D-Xylulose 5-phosphate (R01067, EC 2.2.1.1). Catalysed by transketolase: LOY40_17375, LOY40_17380, tkt.
9) D-Fructose 6-phosphate <=> alpha-D-Glucose 6-phosphate. alpha-D-Glucose 6-phosphate <=> D-Fructose 6-phosphate (R13199, EC 5.3.1.9). Catalysed by glucose-6-phosphate isomerase: pgi (LOY40_24560).
10) alpha-D-Glucose 6-phosphate <=> beta-D-Glucose 6-phosphate (R02739, EC 5.3.1.9). Catalysed by glucose-6-phosphate isomerase: pgi.

## Reaction sequence 2
1) Acetyl-CoA + Oxaloacetate <=> Citrate. Citrate + CoA <=> Acetyl-CoA + H2O + Oxaloacetate (R00351, EC 2.3.3.1, 2.3.3.5). Catalysed by citrate synthase: gltA (LOY40_07815), LOY40_16240; 2-methylcitrate synthase: prpC (LOY40_08770).
2) Citrate => Isocitrate. Citrate <=> cis-Aconitate + H2O (R01325, EC 4.2.1.3). Catalysed by aconitate hydratase: acnA (LOY40_09250); aconitate hydratase 2 / 2-methylisocitrate dehydratase: acnB (LOY40_11750). Then: Isocitrate <=> cis-Aconitate + H2O (R01900, EC 4.2.1.3). Catalysed by aconitate hydratase: acnA; aconitate hydratase 2 / 2-methylisocitrate dehydratase: acnB. Alternatively: Citrate <=> Isocitrate (R01324, EC 4.2.1.3). Catalysed by aconitate hydratase: acnA; aconitate hydratase 2 / 2-methylisocitrate dehydratase: acnB.
3) Isocitrate => 2-Oxoglutarate. Isocitrate + NADP+ <=> Oxalosuccinate + NADPH + H+ (R01899, EC 1.1.1.42). Catalysed by isocitrate dehydrogenase: icd (LOY40_18615), LOY40_18620. Then: Oxalosuccinate <=> 2-Oxoglutarate + CO2 (R00268, EC 1.1.1.42). Catalysed by isocitrate dehydrogenase: icd, LOY40_18620. Alternatively: Isocitrate + NADP+ <=> 2-Oxoglutarate + CO2 + NADPH + H+ (R00267, EC 1.1.1.42). Catalysed by isocitrate dehydrogenase: icd, LOY40_18620.
4) 2-Oxoglutarate + Enzyme N6-(lipoyl)lysine => [Dihydrolipoyllysine-residue succinyltransferase] S-succinyldihydrolipoyllysine. 2-Oxoglutarate + Thiamin diphosphate <=> 3-Carboxy-1-hydroxypropyl-ThPP + CO2 (R00621, EC 1.2.4.2). Catalysed by 2-oxoglutarate dehydrogenase E1 component: LOY40_07840. Then: 3-Carboxy-1-hydroxypropyl-ThPP + Enzyme N6-(lipoyl)lysine <=> [Dihydrolipoyllysine-residue succinyltransferase] S-succinyldihydrolipoyllysine + Thiamin diphosphate (R03316, EC 1.2.4.2). Catalysed by 2-oxoglutarate dehydrogenase E1 component: LOY40_07840. Alternatively: 2-Oxoglutarate + Enzyme N6-(lipoyl)lysine <=> [Dihydrolipoyllysine-residue succinyltransferase] S-succinyldihydrolipoyllysine + CO2 (R01700, EC 1.2.4.2). Catalysed by 2-oxoglutarate dehydrogenase E1 component: LOY40_07840.
5) [Dihydrolipoyllysine-residue succinyltransferase] S-succinyldihydrolipoyllysine => Succinyl-CoA + Enzyme N6-(dihydrolipoyl)lysine. Succinyl-CoA + Enzyme N6-(dihydrolipoyl)lysine <=> CoA + [Dihydrolipoyllysine-residue succinyltransferase] S-succinyldihydrolipoyllysine (R02570, EC 2.3.1.61). Catalysed by 2-oxoglutarate dehydrogenase E2 component (dihydrolipoamide succinyltransferase): odhB (LOY40_07845).
6) Enzyme N6-(dihydrolipoyl)lysine => Enzyme N6-(lipoyl)lysine. Enzyme N6-(dihydrolipoyl)lysine + NAD+ <=> Enzyme N6-(lipoyl)lysine + NADH + H+ (R07618, EC 1.8.1.4). Catalysed by dihydrolipoyl dehydrogenase: lpdA (LOY40_07850), lpdA (LOY40_10895), lpdA (LOY40_29055).
7) Succinyl-CoA <=> Succinate. ATP + Succinate + CoA <=> ADP + Orthophosphate + Succinyl-CoA (R00405, EC 6.2.1.5). Catalysed by succinyl-CoA synthetase alpha subunit: sucD (LOY40_07860); succinyl-CoA synthetase beta subunit: sucC (LOY40_07855). Alternatively: Succinyl-CoA + Acetate <=> Acetyl-CoA + Succinate (R10343, EC 2.8.3.18). Catalysed by succinyl-CoA:acetate CoA-transferase: LOY40_00745.
8) Succinate <=> Fumarate. Quinone + Succinate <=> Hydroquinone + Fumarate (R02164, EC 1.3.5.1). Catalysed by succinate dehydrogenase flavoprotein subunit: sdhA (LOY40_07830); succinate dehydrogenase iron-sulfur subunit: LOY40_07835; succinate dehydrogenase cytochrome b subunit: sdhC (LOY40_07820); succinate dehydrogenase membrane anchor subunit: sdhD (LOY40_07825).
9) Fumarate <=> (S)-Malate. (S)-Malate <=> Fumarate + H2O (R01082, EC 4.2.1.2). Catalysed by fumarate hydratase, class I: LOY40_05770; fumarate hydratase, class II: LOY40_20610.
10) (S)-Malate => Oxaloacetate. (S)-Malate + Quinone <=> Oxaloacetate + Hydroquinone (R00361, EC 1.1.5.4). Catalysed by malate dehydrogenase (quinone): mqo (LOY40_14615), mqo (LOY40_24045).

## Reaction sequence 3
1) Oxaloacetate + Propanoyl-CoA <=> 2-Methylcitrate. 2-Methylcitrate + CoA <=> Propanoyl-CoA + Oxaloacetate + H2O (R00931, EC 2.3.3.5). Catalysed by 2-methylcitrate synthase: prpC.
2) 2-Methylcitrate => 2-Methyl-trans-aconitate. 2-Methylcitrate <=> 2-Methyl-trans-aconitate + H2O (R11263, EC 4.2.1.117). Catalysed by 2-methylcitrate dehydratase (2-methyl-trans-aconitate forming): acnD (LOY40_08775).
3) 2-Methyl-trans-aconitate <=> (Z)-But-2-ene-1,2,3-tricarboxylate (R11264, EC 5.3.3.-). Catalysed by 2-methylaconitate isomerase: prpF (LOY40_08780).
* Alternative to steps 2-3: 2-Methylcitrate => (Z)-But-2-ene-1,2,3-tricarboxylate. 2-Methylcitrate <=> (Z)-But-2-ene-1,2,3-tricarboxylate + H2O (R04424, EC 4.2.1.79). Catalysed by 2-methylcitrate dehydratase: LOY40_16245.
4) (Z)-But-2-ene-1,2,3-tricarboxylate <=> (2S,3R)-3-Hydroxybutane-1,2,3-tricarboxylate. (2S,3R)-3-Hydroxybutane-1,2,3-tricarboxylate <=> (Z)-But-2-ene-1,2,3-tricarboxylate + H2O (R04425, EC 4.2.1.99). Catalysed by aconitate hydratase 2 / 2-methylisocitrate dehydratase: acnB; aconitate hydratase A / 2-methylisocitrate dehydratase: acnA.
5) (2S,3R)-3-Hydroxybutane-1,2,3-tricarboxylate <=> Succinate. (2S,3R)-3-Hydroxybutane-1,2,3-tricarboxylate <=> Pyruvate + Succinate (R00409, EC 4.1.3.30). Catalysed by isocitrate/methylisocitrate lyase: aceA (LOY40_18660); methylisocitrate lyase: prpB (LOY40_08765).
6) Succinate <=> Fumarate. Reaction R02164 (sdhA, LOY40_07835, sdhC, sdhD), as in step 8 of reaction sequence 2.
7) Fumarate <=> (S)-Malate. Reaction R01082 (LOY40_05770, LOY40_20610), as in step 9 of reaction sequence 2.
8) (S)-Malate => Oxaloacetate. Reaction R00361 (mqo), as in step 10 of reaction sequence 2.

## Reaction sequence 4
1) Glycerone phosphate <=> D-Glyceraldehyde 3-phosphate. D-Glyceraldehyde 3-phosphate <=> Glycerone phosphate (R01015, EC 5.3.1.1). Catalysed by triosephosphate isomerase (TIM): tpiA (LOY40_04015).
2) D-Glyceraldehyde 3-phosphate <=> 3-Phospho-D-glyceroyl phosphate. D-Glyceraldehyde 3-phosphate + Orthophosphate + NAD+ <=> 3-Phospho-D-glyceroyl phosphate + NADH + H+ (R01061, EC 1.2.1.12). Catalysed by glyceraldehyde 3-phosphate dehydrogenase (phosphorylating): LOY40_09375, gap (LOY40_22340).
3) 3-Phospho-D-glyceroyl phosphate <=> 3-Phospho-D-glycerate. ATP + 3-Phospho-D-glycerate <=> ADP + 3-Phospho-D-glyceroyl phosphate (R01512, EC 2.7.2.3). Catalysed by phosphoglycerate kinase: LOY40_27035.
4) 3-Phospho-D-glycerate <=> 2-Phospho-D-glycerate. 2-Phospho-D-glycerate <=> 3-Phospho-D-glycerate (R01518, EC 5.4.2.12). Catalysed by 2,3-bisphosphoglycerate-independent phosphoglycerate mutase: gpmI (LOY40_01920).
5) 2-Phospho-D-glycerate <=> Phosphoenolpyruvate. 2-Phospho-D-glycerate <=> Phosphoenolpyruvate + H2O (R00658, EC 4.2.1.11). Catalysed by enolase 1/2/3: eno (LOY40_23020).
6) Phosphoenolpyruvate => Pyruvate. ATP + Pyruvate <=> ADP + Phosphoenolpyruvate (R00200, EC 2.7.1.40). Catalysed by pyruvate kinase: pyk (LOY40_05785), pyk (LOY40_07745).

## Reaction sequence 5
1) beta-D-Glucose 6-phosphate => D-Glucono-1,5-lactone 6-phosphate. Reaction R02736 (zwf), as in step 1 of reaction sequence 1.
2) D-Glucono-1,5-lactone 6-phosphate => 6-Phospho-D-gluconate. Reaction R02035 (pgl, LOY40_11985), as in step 2 of reaction sequence 1.
3) 6-Phospho-D-gluconate => 2-Dehydro-3-deoxy-6-phospho-D-gluconate. 6-Phospho-D-gluconate <=> 2-Dehydro-3-deoxy-6-phospho-D-gluconate + H2O (R02036, EC 4.2.1.12). Catalysed by phosphogluconate dehydratase: edd (LOY40_22335).
4) 2-Dehydro-3-deoxy-6-phospho-D-gluconate <=> D-Glyceraldehyde 3-phosphate + Pyruvate (R05605, EC 4.1.2.14). Catalysed by 2-dehydro-3-deoxyphosphogluconate aldolase / (4S)-4-hydroxy-2-oxoglutarate aldolase: LOY40_22265.

## Reaction sequence 6
1) Glycine + Lipoylprotein <=> [Protein]-S8-aminomethyldihydrolipoyllysine + CO2 (R03425, EC 1.4.4.2). Catalysed by glycine cleavage system P protein (glycine dehydrogenase): gcvP (LOY40_06120).
2) [Protein]-S8-aminomethyldihydrolipoyllysine + Tetrahydrofolate <=> Dihydrolipoylprotein + 5,10-Methylenetetrahydrofolate + Ammonia (R04125, EC 2.1.2.10). Catalysed by glycine cleavage system T protein (aminomethyltransferase): gcvT (LOY40_06110), gcvT (LOY40_27880).
3) Dihydrolipoylprotein => Lipoylprotein. Dihydrolipoylprotein + NAD+ <=> Lipoylprotein + NADH + H+ (R03815, EC 1.8.1.4). Catalysed by dihydrolipoyl dehydrogenase: lpdA.
4) From the substrate of step 2: Glycine + Tetrahydrofolate => Ammonia + 5,10-Methylenetetrahydrofolate. Glycine + Tetrahydrofolate + NAD+ <=> 5,10-Methylenetetrahydrofolate + Ammonia + CO2 + NADH + H+ (R01221, EC 1.4.1.27). Catalysed by glycine cleavage system P protein (glycine dehydrogenase): gcvP; dihydrolipoyl dehydrogenase: lpdA; glycine cleavage system T protein (aminomethyltransferase): gcvT; glycine cleavage system H protein: gcvH (LOY40_06125), gcvH (LOY40_27875).

## Reaction sequence 7
1) 3-Phospho-D-glycerate => 3-Phosphonooxypyruvate. 3-Phospho-D-glycerate + NAD+ <=> 3-Phosphonooxypyruvate + NADH + H+ (R01513, EC 1.1.1.95). Catalysed by D-3-phosphoglycerate dehydrogenase / 2-oxoglutarate reductase: serA (LOY40_01330).
2) 3-Phosphonooxypyruvate => O-Phospho-L-serine. O-Phospho-L-serine + 2-Oxoglutarate <=> 3-Phosphonooxypyruvate + L-Glutamate (R04173, EC 2.6.1.52). Catalysed by phosphoserine aminotransferase: serC (LOY40_20525).
3) O-Phospho-L-serine => L-Serine. O-Phospho-L-serine + H2O <=> L-Serine + Orthophosphate (R00582, EC 3.1.3.3). Catalysed by phosphoserine phosphatase: serB (LOY40_02840); phosphoserine / homoserine phosphotransferase: thrH (LOY40_08735).

## Reaction sequence 8
1) L-Serine => O-Acetyl-L-serine. L-Serine + Acetyl-CoA <=> O-Acetyl-L-serine + CoA (R00586, EC 2.3.1.30). Catalysed by serine O-acetyltransferase: cysE (LOY40_23705).
2) O-Acetyl-L-serine + Hydrogen sulfide => L-Cysteine. O-Acetyl-L-serine + Hydrogen sulfide <=> L-Cysteine + Acetate (R00897, EC 2.5.1.47). Catalysed by cysteine synthase: LOY40_17780, cysK (LOY40_21405), LOY40_22485.

## Reaction sequence 9 (genes listed for only part of it)
1) CO2 + D-Ribulose 1,5-bisphosphate => 3-Phospho-D-glycerate. Reaction R00024. No gene is listed for this step.
2) 3-Phospho-D-glycerate <=> 3-Phospho-D-glyceroyl phosphate. Reaction R01512 (LOY40_27035), as in step 3 of reaction sequence 4.
3) 3-Phospho-D-glyceroyl phosphate <=> D-Glyceraldehyde 3-phosphate. Reaction R01061 (LOY40_09375, gap), as in step 2 of reaction sequence 4.
4) D-Glyceraldehyde 3-phosphate <=> Glycerone phosphate. Reaction R01015 (tpiA), as in step 1 of reaction sequence 4.
5) D-Glyceraldehyde 3-phosphate + Glycerone phosphate <=> D-Fructose 1,6-bisphosphate. D-Fructose 1,6-bisphosphate <=> Glycerone phosphate + D-Glyceraldehyde 3-phosphate (R01068, EC 4.1.2.13). Catalysed by fructose-bisphosphate aldolase, class II: fba (LOY40_27020).
6) D-Fructose 1,6-bisphosphate => D-Fructose 6-phosphate. D-Fructose 1,6-bisphosphate + H2O <=> D-Fructose 6-phosphate + Orthophosphate (R00762, EC 3.1.3.11). Catalysed by fructose-1,6-bisphosphatase I: LOY40_02010.
7) D-Fructose 6-phosphate + D-Glyceraldehyde 3-phosphate <=> D-Erythrose 4-phosphate + D-Xylulose 5-phosphate. Reaction R01067 (LOY40_17375, LOY40_17380, tkt), as in step 8 of reaction sequence 1.
8) D-Erythrose 4-phosphate + Glycerone phosphate => Sedoheptulose 1,7-bisphosphate. Sedoheptulose 1,7-bisphosphate <=> Glycerone phosphate + D-Erythrose 4-phosphate (R01829, EC 4.1.2.13). Catalysed by fructose-bisphosphate aldolase, class II: fba.
9) From the product of step 7: D-Erythrose 4-phosphate + D-Fructose 6-phosphate <=> Sedoheptulose 7-phosphate + D-Glyceraldehyde 3-phosphate. Reaction R08575 (tal), as in step 7 of reaction sequence 1.
10) From the product of step 8: Sedoheptulose 1,7-bisphosphate => Sedoheptulose 7-phosphate. Reaction R01845. No gene is listed for this step.
11) Sedoheptulose 7-phosphate + D-Glyceraldehyde 3-phosphate <=> D-Ribose 5-phosphate + D-Xylulose 5-phosphate. Reaction R01641 (LOY40_17375, LOY40_17380, tkt), as in step 6 of reaction sequence 1.
12) D-Ribose 5-phosphate <=> D-Ribulose 5-phosphate. Reaction R01056 (rpiA), as in step 5 of reaction sequence 1.
13) From the product of step 11: D-Xylulose 5-phosphate <=> D-Ribulose 5-phosphate. Reaction R01529 (rpe), as in step 4 of reaction sequence 1.
14) D-Ribulose 5-phosphate => D-Ribulose 1,5-bisphosphate. Reaction R01523. No gene is listed for this step.

## Reaction sequence 10 (genes listed for only part of it)
1) Glycine => L-Serine. 5,10-Methylenetetrahydrofolate + Glycine + H2O <=> Tetrahydrofolate + L-Serine (R00945, EC 2.1.2.1). Catalysed by glycine hydroxymethyltransferase: LOY40_24895, LOY40_26780.
2) L-Serine => Hydroxypyruvate. Reaction R00588. No gene is listed for this step.
3) Hydroxypyruvate => D-Glycerate. D-Glycerate + NAD+ <=> Hydroxypyruvate + NADH + H+ (R01388, EC 1.1.1.29). Catalysed by glycerate dehydrogenase: LOY40_23985.
4) D-Glycerate => 2-Phospho-D-glycerate. D-Glycerate + ATP <=> 2-Phospho-D-glycerate + ADP (R08572, EC 2.7.1.165). Catalysed by glycerate 2-kinase: LOY40_07750.
5) 2-Phospho-D-glycerate <=> Phosphoenolpyruvate. Reaction R00658 (eno), as in step 5 of reaction sequence 4.
6) Phosphoenolpyruvate => Oxaloacetate. Orthophosphate + Oxaloacetate <=> H2O + Phosphoenolpyruvate + CO2 (R00345, EC 4.1.1.31). Catalysed by phosphoenolpyruvate carboxylase: ppc (LOY40_23285).
7) Oxaloacetate <=> (S)-Malate. Reaction R00342. No gene is listed for this step.
8) (S)-Malate => L-Malyl-CoA. Reaction R01256. No gene is listed for this step.
9) L-Malyl-CoA <=> Glyoxylate. Reaction R00473. No gene is listed for this step.
10) Glyoxylate => Glycine. Reaction R00588. No gene is listed for this step.

## Reaction sequence 11 (genes listed for only part of it)
1) Acetyl-CoA + Oxaloacetate <=> Citrate. Reaction R00351 (gltA, LOY40_16240, prpC), as in step 1 of reaction sequence 2.
2) Citrate => cis-Aconitate. Reaction R01325 (acnA, acnB), as in step 2 of reaction sequence 2.
3) cis-Aconitate => Isocitrate. Reaction R01900 (acnA, acnB), as in step 2 of reaction sequence 2.
4) Isocitrate => Glyoxylate. Isocitrate <=> Succinate + Glyoxylate (R00479, EC 4.1.3.1). Catalysed by isocitrate/methylisocitrate lyase: aceA.
5) Acetyl-CoA + Glyoxylate <=> (S)-Malate. (S)-Malate + CoA <=> Acetyl-CoA + H2O + Glyoxylate (R00472, EC 2.3.3.9). Catalysed by malate synthase: LOY40_26655.
6) (S)-Malate <=> Oxaloacetate. Reaction R00342. No gene is listed for this step.

## Further reactions
* Acetyl-CoA => Malonyl-CoA. ATP + Acetyl-CoA + HCO3- <=> ADP + Orthophosphate + Malonyl-CoA (R00742, EC 6.4.1.2). Catalysed by acetyl-CoA carboxylase, biotin carboxylase subunit: accC (LOY40_03395); acetyl-CoA carboxylase carboxyl transferase subunit alpha: LOY40_23040; acetyl-CoA carboxylase carboxyl transferase subunit beta: accD (LOY40_19555); acetyl-CoA carboxylase biotin carboxyl carrier protein: accB (LOY40_03400).
* 3-Hydroxypropionyl-CoA => Propenoyl-CoA. 3-Hydroxypropionyl-CoA <=> Propenoyl-CoA + H2O (R03045, EC 4.2.1.17). Catalysed by 3-hydroxyacyl-CoA dehydrogenase / enoyl-CoA hydratase / 3-hydroxybutyryl-CoA epimerase: LOY40_08510; 3-hydroxyacyl-CoA dehydrogenase / enoyl-CoA hydratase / 3-hydroxybutyryl-CoA epimerase / enoyl-CoA isomerase: fadB (LOY40_09305).
* Crotonoyl-CoA <=> (S)-3-Hydroxybutanoyl-CoA. (S)-3-Hydroxybutanoyl-CoA <=> Crotonoyl-CoA + H2O (R03026, EC 4.2.1.17). Catalysed by 3-hydroxyacyl-CoA dehydrogenase / enoyl-CoA hydratase / 3-hydroxybutyryl-CoA epimerase: LOY40_08510; 3-hydroxyacyl-CoA dehydrogenase / enoyl-CoA hydratase / 3-hydroxybutyryl-CoA epimerase / enoyl-CoA isomerase: fadB.
* (S)-3-Hydroxybutanoyl-CoA <=> Acetoacetyl-CoA. (S)-3-Hydroxybutanoyl-CoA + NAD+ <=> Acetoacetyl-CoA + NADH + H+ (R01975, EC 1.1.1.35). Catalysed by 3-hydroxyacyl-CoA dehydrogenase / enoyl-CoA hydratase / 3-hydroxybutyryl-CoA epimerase: LOY40_08510; 3-hydroxyacyl-CoA dehydrogenase / enoyl-CoA hydratase / 3-hydroxybutyryl-CoA epimerase / enoyl-CoA isomerase: fadB.
* Acetoacetyl-CoA <=> Acetyl-CoA. 2 Acetyl-CoA <=> CoA + Acetoacetyl-CoA (R00238, EC 2.3.1.9). Catalysed by acetyl-CoA C-acetyltransferase: LOY40_03490, LOY40_08505, LOY40_10450, LOY40_14175.
* Pyruvate => Phosphoenolpyruvate. ATP + Pyruvate + H2O <=> AMP + Phosphoenolpyruvate + Orthophosphate (R00199, EC 2.7.9.2). Catalysed by pyruvate, water dikinase: ppsA (LOY40_19885).
* (R)-3-Hydroxybutanoyl-CoA <=> Crotonoyl-CoA. (R)-3-Hydroxybutanoyl-CoA <=> Crotonoyl-CoA + H2O (R03027, EC 4.2.1.55). Catalysed by 3-hydroxybutyryl-CoA dehydratase: LOY40_22230.
* Pyruvate => Oxaloacetate. ATP + Pyruvate + HCO3- <=> ADP + Orthophosphate + Oxaloacetate (R00344, EC 6.4.1.1). Catalysed by pyruvate carboxylase subunit A: LOY40_28920; pyruvate carboxylase subunit B: oadA (LOY40_28915).
* alpha-D-Glucose => alpha-D-Glucose 6-phosphate. ATP + alpha-D-Glucose <=> ADP + alpha-D-Glucose 6-phosphate (R01786, EC 2.7.1.2). Catalysed by glucokinase: LOY40_22330.
* Hydrogen peroxide => Oxygen. 2 Hydrogen peroxide <=> Oxygen + 2 H2O (R00009, EC 1.11.1.6). Catalysed by catalase: katE (LOY40_00135), LOY40_10135, katB (LOY40_24930), LOY40_25885.
* Acetyl phosphate <=> Acetyl-CoA. Acetyl-CoA + Orthophosphate <=> CoA + Acetyl phosphate (R00230, EC 2.3.1.8). Catalysed by phosphate acetyltransferase: pta (LOY40_04525).
* Acetate => Acetyl-CoA. ATP + Acetate + CoA <=> AMP + Diphosphate + Acetyl-CoA (R00235, EC 6.2.1.1). Catalysed by acetyl-CoA synthetase: acs (LOY40_06625), LOY40_14165, acs (LOY40_24570).
* 10-Formyltetrahydrofolate => 5,10-Methenyltetrahydrofolate. 5,10-Methenyltetrahydrofolate + H2O <=> 10-Formyltetrahydrofolate + H+ (R01655, EC 3.5.4.9). Catalysed by methylenetetrahydrofolate dehydrogenase (NADP+) / methenyltetrahydrofolate cyclohydrolase: folD (LOY40_09895).
* 5,10-Methenyltetrahydrofolate => 5,10-Methylenetetrahydrofolate. 5,10-Methylenetetrahydrofolate + NADP+ <=> 5,10-Methenyltetrahydrofolate + NADPH (R01220, EC 1.5.1.5). Catalysed by methylenetetrahydrofolate dehydrogenase (NADP+) / methenyltetrahydrofolate cyclohydrolase: folD.
* 5,10-Methylenetetrahydrofolate => 5-Methyltetrahydrofolate. 5-Methyltetrahydrofolate + NAD+ <=> 5,10-Methylenetetrahydrofolate + NADH + H+ (R07168, EC 1.5.1.54). Catalysed by methylenetetrahydrofolate reductase (NADH): metF (LOY40_27115).
* Propanoyl-CoA => Propenoyl-CoA. Electron-transferring flavoprotein + Propanoyl-CoA <=> Reduced electron-transferring flavoprotein + Propenoyl-CoA (R04432, EC 1.3.8.1). Catalysed by butyryl-CoA dehydrogenase: LOY40_14180.
* 3-Oxopropanoate => Acetyl-CoA. 3-Oxopropanoate + CoA + NAD+ <=> Acetyl-CoA + CO2 + NADH + H+ (R00705, EC 1.2.1.18, 1.2.1.27). Catalysed by malonate-semialdehyde dehydrogenase (acetylating) / methylmalonate-semialdehyde dehydrogenase: LOY40_03595, LOY40_03660, LOY40_11485.
* 3-Oxopropanoate => Acetyl-CoA. 3-Oxopropanoate + CoA + NADP+ <=> Acetyl-CoA + CO2 + NADPH + H+ (R00706, EC 1.2.1.18). Catalysed by malonate-semialdehyde dehydrogenase (acetylating) / methylmalonate-semialdehyde dehydrogenase: LOY40_03595, LOY40_03660, LOY40_11485.
* 2-Dehydro-3-deoxy-D-gluconate => 2-Dehydro-3-deoxy-6-phospho-D-gluconate. ATP + 2-Dehydro-3-deoxy-D-gluconate <=> ADP + 2-Dehydro-3-deoxy-6-phospho-D-gluconate (R01541, EC 2.7.1.45). Catalysed by 2-dehydro-3-deoxygluconokinase: LOY40_15935, LOY40_18270.
* Oxaloacetate => Phosphoenolpyruvate. ATP + Oxaloacetate <=> ADP + Phosphoenolpyruvate + CO2 (R00341, EC 4.1.1.49). Catalysed by phosphoenolpyruvate carboxykinase (ATP): LOY40_01495.
* (S)-Malate <=> Pyruvate + CO2. (S)-Malate + NADP+ <=> Pyruvate + CO2 + NADPH + H+ (R00216, EC 1.1.1.40). Catalysed by malate dehydrogenase (oxaloacetate-decarboxylating)(NADP+): LOY40_02265.
* D-Ribose 5-phosphate <=> 5-Phospho-alpha-D-ribose 1-diphosphate. ATP + D-Ribose 5-phosphate <=> AMP + 5-Phospho-alpha-D-ribose 1-diphosphate (R01049, EC 2.7.6.1). Catalysed by ribose-phosphate pyrophosphokinase: LOY40_24175.
* Pyruvate => Acetyl-CoA. Pyruvate + CoA + NAD+ <=> Acetyl-CoA + CO2 + NADH + H+ (R00209, EC 1.2.1.104). Catalysed by pyruvate dehydrogenase E1 component: aceE (LOY40_02625); dihydrolipoyl dehydrogenase: lpdA; pyruvate dehydrogenase E2 component (dihydrolipoyllysine-residue acetyltransferase): aceF (LOY40_02620), LOY40_14855.
* Butanoyl-CoA => Crotonoyl-CoA. Butanoyl-CoA + FAD <=> FADH2 + Crotonoyl-CoA (R01175, EC 1.3.8.1). Catalysed by butyryl-CoA dehydrogenase: LOY40_14180.
* D-Glyceraldehyde 3-phosphate => 3-Phospho-D-glycerate. D-Glyceraldehyde 3-phosphate + NADP+ + H2O <=> 3-Phospho-D-glycerate + NADPH + H+ (R01058, EC 1.2.1.9). Catalysed by glyceraldehyde-3-phosphate dehydrogenase (NADP+): LOY40_12645.
* 2-Oxoglutarate => Succinyl-CoA. 2-Oxoglutarate + CoA + NAD+ <=> Succinyl-CoA + CO2 + NADH + H+ (R08549, EC 1.2.1.105). Catalysed by 2-oxoglutarate dehydrogenase E1 component: LOY40_07840; dihydrolipoyl dehydrogenase: lpdA; 2-oxoglutarate dehydrogenase E2 component (dihydrolipoamide succinyltransferase): odhB.
* alpha-D-Glucose 6-phosphate <=> beta-D-Fructose 6-phosphate (R02740, EC 5.3.1.9). Catalysed by glucose-6-phosphate isomerase: pgi.
* L-Serine => Ammonia + Pyruvate. L-Serine <=> Pyruvate + Ammonia (R00220, EC 4.3.1.17, 4.3.1.19). Catalysed by L-serine dehydratase: LOY40_06115, LOY40_26910; threonine dehydratase: ilvA (LOY40_01300), eutB (LOY40_04860), ilvA (LOY40_12980), LOY40_15865.
* Formate => CO2. Formate + NAD+ <=> H+ + CO2 + NADH (R00519, EC 1.17.1.9). Catalysed by formate dehydrogenase major subunit: fdhF (LOY40_13540); formate dehydrogenase iron-sulfur subunit: LOY40_13535; formate dehydrogenase subunit delta: LOY40_13545; formate dehydrogenase subunit gamma: LOY40_13530.
* D-Gluconic acid => 6-Phospho-D-gluconate. ATP + D-Gluconic acid <=> ADP + 6-Phospho-D-gluconate (R01737, EC 2.7.1.12). Catalysed by gluconokinase: LOY40_22180.
* Formaldehyde => Formate. S-Formylglutathione + H2O <=> Formate + Glutathione (R00527, EC 3.1.2.12). Catalysed by S-formylglutathione hydrolase: fghA (LOY40_22995).
* Formaldehyde => Formate. Formaldehyde + NAD+ + H2O <=> Formate + NADH + H+ (R00604, EC 1.2.1.46). Catalysed by glutathione-independent formaldehyde dehydrogenase: fdhA (LOY40_26750).
* Formaldehyde => Formate. S-(Hydroxymethyl)glutathione + NAD+ <=> S-Formylglutathione + NADH + H+ (R06983, EC 1.1.1.284). Catalysed by S-(hydroxymethyl)glutathione dehydrogenase / alcohol dehydrogenase: LOY40_23000.
* Links beta-D-Glucose and D-Glucono-1,5-lactone. beta-D-Glucose + NAD+ <=> D-Glucono-1,5-lactone + NADH + H+ (R01520, EC 1.1.1.47). Catalysed by glucose 1-dehydrogenase: LOY40_08955.
* D-Glucono-1,5-lactone => D-Gluconic acid. D-Glucono-1,5-lactone + H2O <=> D-Gluconic acid (R01519, EC 3.1.1.17). Catalysed by gluconolactonase: LOY40_18470.
* Links beta-D-Glucose and D-Glucono-1,5-lactone. beta-D-Glucose + NADP+ <=> D-Glucono-1,5-lactone + NADPH + H+ (R01521, EC 1.1.1.47). Catalysed by glucose 1-dehydrogenase: LOY40_08955.

The pathway described above: Carbon metabolism - Pseudomonas alvandae B21-020
KEGG pathway pcas01200
Class: Pathway map

## Modules complete in this genome
* Serine biosynthesis, glycerate-3P => serine (M00020)
* Cysteine biosynthesis, serine => cysteine (M00021)
* Citrate cycle, first carbon oxidation, oxaloacetate => 2-oxoglutarate (M00010)
* Citrate cycle, second carbon oxidation, 2-oxoglutarate => oxaloacetate (M00011)
* Glycolysis, core module involving three-carbon compounds (M00002)
* Pentose phosphate pathway (Pentose phosphate cycle) (M00004)
* PRPP biosynthesis, ribose-5P => PRPP (M00005)
* Pentose phosphate pathway, oxidative phase, glucose-6P => ribulose-5P (M00006)
* Pentose phosphate pathway, non-oxidative phase, fructose-6P => ribose-5P (M00007)
* Entner-Doudoroff pathway, glucose-6P => glyceraldehyde-3P + pyruvate (M00008)
* Citrate cycle (TCA cycle, Krebs cycle) (M00009)
* Glycine cleavage system (M00621)
* Pyruvate oxidation, pyruvate => acetyl-CoA (M00307)
* Methylcitrate cycle (M00982)
